One subsystem of AGORA2 Escherichia coli KTE132, a genome-scale metabolic model of Escherichia coli KTE132, version 2.01: 5 reactions and 4 genes.

1. Dimethylallyltranstransferase, EC 2.5.1.1
   Dimethylallyl diphosphate + Isopentenyl diphosphate -> Geranyl diphosphate + Diphosphate  (cytosol)
   Genes: A1YI_RS04015 and unknown genes and A1YI_RS19535

2. Geranyltranstransferase, EC 2.5.1.10
   Geranyl diphosphate + Isopentenyl diphosphate -> Farnesyl diphosphate + Diphosphate  (cytosol)
   Genes: (unknown gene and A1YI_RS04015 and unknown gene and A1YI_RS19535) or A1YI_RS19535

3. Farnesyltranstransferase, EC 2.5.1.29
   Farnesyl diphosphate + Isopentenyl diphosphate -> 2-trans,6-trans,10-trans-geranylgeranyl diphosphate(3-) + Diphosphate  (cytosol)
   Genes: A1YI_RS04015

4. Farnesyltranstransferase (Trans, Trans, Cis-Geranylgeranyl Diphosphate-Generating), EC 2.5.1.-
   Farnesyl diphosphate + Isopentenyl diphosphate -> Diphosphate + trans,trans,cis-Geranylgeranyl diphosphate  (cytosol)
   Genes: A1YI_RS20755

5. Squalene epoxidase (nad[c])
   H+ + NADH + O2 + squalene -> (S)-2,3-epoxysqualene + H2O + NAD+  (cytosol)
   Genes: WP_071606004.1

Subsystem: Cholesterol metabolism